# Cardiolipin Biosynthesis CL(16:0/18:0/16:0/18:1(9Z)) (SMP0077301, PW078317)

Organism: Bos taurus
Category: Metabolic

## Description
Cardiolipin (CL) is an important component of the inner mitochondrial membrane where it constitutes about 20% of the total lipid composition. It is essential for the optimal function of numerous enzymes that are involved in mitochondrial energy metabolism. (Wikipedia) Cardiolipin biosynthesis occurs mainly in the mitochondria, but there also exists an alternative synthesis route for CDP-diacylglycerol that takes place in the endoplasmic reticulum. This second route may supplement this pathway. All membrane-localized enzymes are coloured dark green in the image. First, dihydroxyacetone phosphate (or glycerone phosphate) from glycolysis is used by the cytosolic enzyme glycerol-3-phosphate dehydrogenase [NAD(+)] to synthesize sn-glycerol 3-phosphate. Second, the mitochondrial outer membrane enzyme glycerol-3-phosphate acyltransferase esterifies an acyl-group to the sn-1 position of sn-glycerol 3-phosphate to form 1-acyl-sn-glycerol 3-phosphate (lysophosphatidic acid or LPA). Third, the enzyme 1-acyl-sn-glycerol-3-phosphate acyltransferase converts LPA into phosphatidic acid (PA or 1,2-diacyl-sn-glycerol 3-phosphate) by esterifying an acyl-group to the sn-2 position of the glycerol backbone. PA is then transferred to the inner mitochondrial membrane to continue cardiolipin synthesis. Fourth, magnesium-dependent phosphatidate cytidylyltransferase catalyzes the conversion of PA into CDP-diacylglycerol. Fifth, CDP-diacylglycerol--glycerol-3-phosphate 3-phosphatidyltransferase synthesizes phosphatidylglycerophosphate (PGP). Sixth, phosphatidylglycerophosphatase and protein-tyrosine phosphatase dephosphorylates PGP to form phosphatidylglycerol (PG). Last, cardiolipin synthase catalyzes the synthesis of cardiolipin by transferring a phosphatidyl group from a second CDP-diacylglycerol to PG. It requires a divalent metal cation cofactor.

## Reactions
1. NADH + Dihydroxyacetone phosphate + Hydrogen Ion => NAD + Glycerol 3-phosphate; catalyst: Glycerol-3-phosphate dehydrogenase [NAD(+)], cytoplasmic (GPD1)
2. Palmityl-CoA + Glycerol 3-phosphate => Coenzyme A + LPA(16:0/0:0); catalyst: Dihydroxyacetone phosphate acyltransferase (GNPAT)
3. Stearoyl-CoA + LPA(16:0/0:0) => Coenzyme A + PA(16:0/18:0); catalyst: 1-acyl-sn-glycerol-3-phosphate acyltransferase delta (AGPAT4)
4. Transport: PA(16:0/18:0) [Mitochondrial Outer Membrane] => PA(16:0/18:0) [Mitochondrial Inner Membrane]
5. Cytidine triphosphate + PA(16:0/18:0) => CDP-DG(16:0/18:0) + Pyrophosphate; catalyst: Phosphatidate cytidylyltransferase 2 (CDS2); EC 2.7.7.41
6. CDP-DG(16:0/18:0) + Glycerol 3-phosphate => Cytidine monophosphate + PGP(16:0/18:0); catalyst: CDP-diacylglycerol--glycerol-3-phosphate 3-phosphatidyltransferase, mitochondrial (PGS1); EC 2.7.8.5
7. Water + PGP(16:0/18:0) => PG(16:0/18:0) + Phosphate; catalyst: Protein tyrosine phosphatase, mitochondrial 1 (PTPMT1)
8. CDP-DG(16:0/18:1(9Z)) + PG(16:0/18:0) => Cytidine monophosphate + CL(16:0/18:0/16:0/18:1(9Z)); catalyst: CRLS1 protein (CRLS1)

## Linked pathways
Glycolysis via Dihydroxyacetone phosphate

## Proteins
Glycerol-3-phosphate dehydrogenase [NAD(+)], cytoplasmic (GPD1, Q5EA88); Phosphatidate cytidylyltransferase 2 (CDS2, A0JNC1); Dihydroxyacetone phosphate acyltransferase (GNPAT, A4IF87); CDP-diacylglycerol--glycerol-3-phosphate 3-phosphatidyltransferase, mitochondrial (PGS1, Q2KJ28); CRLS1 protein (CRLS1, A5PJS7); Protein tyrosine phosphatase, mitochondrial 1 (PTPMT1, Q2NKZ7); 1-acyl-sn-glycerol-3-phosphate acyltransferase delta (AGPAT4, Q5E9R2)

## Metabolites
CDP-DG(16:0/18:0); CDP-DG(16:0/18:1(9Z)); CL(16:0/18:0/16:0/18:1(9Z)); Coenzyme A; Cytidine monophosphate; Cytidine triphosphate; Dihydroxyacetone phosphate; Glycerol 3-phosphate; Hydrogen Ion; LPA(16:0/0:0); NAD; NADH; PA(16:0/18:0); PG(16:0/18:0); PGP(16:0/18:0); Palmityl-CoA; Phosphate; Pyrophosphate; Stearoyl-CoA; Water